Cardiolipin Biosynthesis CL(12:0/i-13:0/17:0/i-17:0) (PW194902)

Organism: Homo sapiens
Category: Metabolic

Description
Cardiolipin (CL) is an important component of the inner mitochondrial membrane where it constitutes about 20% of the total lipid composition. It is essential for the optimal function of numerous enzymes that are involved in mitochondrial energy metabolism (Wikipedia). Cardiolipin biosynthesis occurs mainly in the mitochondria, but there also exists an alternative synthesis route for CDP-diacylglycerol that takes place in the endoplasmic reticulum. This second route may supplement this pathway. All membrane-localized enzymes are coloured dark green in the image. First, dihydroxyacetone phosphate (or glycerone phosphate) from glycolysis is used by the cytosolic enzyme glycerol-3-phosphate dehydrogenase [NAD(+)] to synthesize sn-glycerol 3-phosphate. Second, the mitochondrial outer membrane enzyme glycerol-3-phosphate acyltransferase esterifies an acyl-group to the sn-1 position of sn-glycerol 3-phosphate to form 1-acyl-sn-glycerol 3-phosphate (lysophosphatidic acid or LPA). Third, the enzyme 1-acyl-sn-glycerol-3-phosphate acyltransferase converts LPA into phosphatidic acid (PA or 1,2-diacyl-sn-glycerol 3-phosphate) by esterifying an acyl-group to the sn-2 position of the glycerol backbone. PA is then transferred to the inner mitochondrial membrane to continue cardiolipin synthesis. Fourth, magnesium-dependent phosphatidate cytidylyltransferase catalyzes the conversion of PA into CDP-diacylglycerol. Fifth, CDP-diacylglycerol--glycerol-3-phosphate 3-phosphatidyltransferase synthesizes phosphatidylglycerophosphate (PGP). Sixth, phosphatidylglycerophosphatase and protein-tyrosine phosphatase dephosphorylates PGP to form phosphatidylglycerol (PG). Last, cardiolipin synthase catalyzes the synthesis of cardiolipin by transferring a phosphatidyl group from a second CDP-diacylglycerol to PG. It requires a divalent metal cation cofactor.

Reactions among these elements
1. Dihydroxyacetone phosphate + NADH => Glycerol 3-phosphate + NAD; catalyst: Glycerol-3-phosphate dehydrogenase [NAD(+)], cytoplasmic (GPD1)
2. Lauroyl-CoA + Glycerol 3-phosphate => Coenzyme A + LysoPA(12:0/0:0); catalyst: Glycerol-3-phosphate acyltransferase (GPAM), glycerol-3-phosphate acyltransferase

Proteins
Glycerol-3-phosphate dehydrogenase [NAD(+)], cytoplasmic (GPD1, P21695); 1-Acyl-sn-glycerol-3-phosphate acyltransferase epsilon (AGPAT5, Q9NUQ2); Phosphatidate cytidylyltransferase 2 (CDS2, O95674); CDP-diacylglycerol--glycerol-3-phosphate 3-phosphatidyltransferase, mitochondrial (PGS1, Q32NB8); Phosphatidylglycerophosphatase and protein-tyrosine phosphatase 1 (PTPMT1, Q8WUK0); Glycerol-3-phosphate acyltransferase

Genes in the diagram
GPAM

Metabolites
Coenzyme A; Cytidine monophosphate; Cytidine triphosphate; Dihydroxyacetone phosphate; Glycerol 3-phosphate; Hydrogen Ion; Isotridecanoyl-CoA; Lauroyl-CoA; LysoPA(12:0/0:0); NAD; NADH; PG(16:0/16:0); Phosphate; Pyrophosphate; Water

References
PMID 16678169, PMID 21173190, PMID 22409430, PMID 18238778, PMID 16460752